Path2Models BMID000000142020: Tryptophan metabolism
Organism: Taylorella equigenitalis (strain MCE9)
5 reactions and 3 genes.
The model assigns no subsystems; reactions are grouped by the KEGG pathway of their KEGG reaction, so a group may be only a fragment of its pathway. Arrows are two-way because the pipeline did not curate directions.

reaction | equation | compartment | EC | gene rule | PMID
R02670 | 2 H(+) + 2 hydrogen peroxide + 2 superoxide + Cinnavalininate ⇌ 2 3-hydroxyanthranilate + 4 dioxygen | intracellular | 1.11.1.21, 1.11.1.6 | TEQUI_0317 | -
5-hydroxyindoleacetaldehyde:oxygen oxidoreductase | H(+) + (5-hydroxyindol-3-yl)acetate + hydrogen peroxide ⇌ (5-hydroxyindol-3-yl)acetaldehyde + H2O + dioxygen | intracellular | 1.2.3.1 | TEQUI_0018 | -
5-Hydroxyindoleacetaldehyde:NAD+ oxidoreductase | 2 H(+) + NADH(2-) + (5-hydroxyindol-3-yl)acetate ⇌ (5-hydroxyindol-3-yl)acetaldehyde + H2O + NAD(+) | intracellular | 1.2.1.3 | TEQUI_0018 | -
2-oxoadipate dehydrogenase complex | CoA + 2-oxoadipate(2-) + NAD(+) ⇌ NADH(2-) + CO(2) + glutaryl-CoA(5-) | intracellular | 1.2.1.52, 1.2.4.2, 1.8.1.4, 2.3.1.61 | TEQUI_1309 | -
Indole-3-acetaldehyde:NAD+ oxidoreductase | H2O + indole-3-acetaldehyde + NAD(+) ⇌ 2 H(+) + NADH(2-) + indole-3-acetate | intracellular | 1.2.1.3 | TEQUI_0018 | -